Peptidoglycan biosynthesis in an organism or community that the file does not name
Subsystem of Mycoplasma_L_sp__MAG_01__testmultiplegenomes_RAST_fbamodel_SEED_model (TheMEMOLab/SalmonMicrobialGenomeAtlas_SMGA), a genome-scale metabolic model of an organism or community that the file does not name. It holds 3 reactions.
The model file names no subsystems; reactions are grouped by the subsystem or pathway that their identifiers have in BiGG, VMH, KEGG or MetaCyc, so a group may be only a fragment of its pathway.

- H2O + Bactoprenyl diphosphate → 2 H+ + Undecaprenylphosphate + Phosphate in the cytosol_0. Undecaprenyl-diphosphate phosphohydrolase (EC 3.6.1.27), encoded by unknown gene.
- Undecaprenylphosphate + UDP-N-acetylmuramoyl-L-alanyl-D-glutamyl-6-carboxy-L-lysyl-D-alanyl- D-alanine → UMP + Undecaprenyl-diphospho-N-acetylmuramoyl-L-alanyl-D-glutamyl-meso-2-6-diaminopimeloyl-D-alanyl-D-alanine in the cytosol_0. UDP N acetylmuramoyl L alanyl gamma D glutamyl meso 2 6 diaminopimeloyl D alanyl D alanine undecaprenyl phosphate phospho N acetylmuramoyl pentapeptide transferase (EC 2.7.8.13), encoded by unknown gene.
- UDP-N-acetylglucosamine + Undecaprenyl-diphospho-N-acetylmuramoyl-L-alanyl-D-glutamyl-meso-2-6-diaminopimeloyl-D-alanyl-D-alanine → UDP + Undecaprenyl-diphospho-N-acetylmuramoyl--N-acetylglucosamine-L-ala-D-glu-meso-2-6-diaminopimeloyl-D-ala-D-ala in the cytosol_0. UDP N acetyl D glucosamine undecaprenyl diphospho N acetylmuramoyl L alanyl gamma D glutamyl meso 2 6 diaminopimeloyl D alanyl D alanine 4 beta N acetylglucosaminlytransferase (EC 2.4.1.227), encoded by unknown gene.